One subsystem of Pseudomonas_E_sp_S8_bc07_testmultiplegenomes (TheMEMOLab/SalmonMicrobialGenomeAtlas_SMGA), a genome-scale metabolic model of an organism or community that the file does not name: 26 reactions and 57 genes.

1. Aminoacetone:Oxygen Oxidoreductase (Deaminating) (Flavin-Containing), EC 1.4.3.21, 1.4.3.4, 1.4.3.6
   ammonioacetone + H2O + O2 → Hydrogen peroxide + methylglyoxal + Ammonium  (cytosol)
   Genes: (Pseudomonas_E_sp._S8_bc07__testmultiplegenomes.RAST.CDS.4983 or Pseudomonas_E_sp._S8_bc07__testmultiplegenomes.RAST.CDS.4984) or Pseudomonas_E_sp._S8_bc07__testmultiplegenomes.RAST.CDS.5631

2. aspartate kinase, irreversible
   L-aspartate + ATP → 4-Phospho-L-aspartate + ADP  (cytosol)
   Genes: Pseudomonas_E_sp._S8_bc07__testmultiplegenomes.RAST.CDS.6215

3. aspartate-semialdehyde dehydrogenase, EC 1.2.1.11
   L-Aspartate 4-semialdehyde + NADP+ + phosphate ⇌ 4-Phospho-L-aspartate + H+ + NADPH  (cytosol)
   Genes: Pseudomonas_E_sp._S8_bc07__testmultiplegenomes.RAST.CDS.3043 or Pseudomonas_E_sp._S8_bc07__testmultiplegenomes.RAST.CDS.2249

4. Choline sulfate sulfohydrolase, EC 3.1.6.6
   Choline sulfate + H2O → Choline + H+ + sulfate  (cytosol)
   Genes: Pseudomonas_E_sp._S8_bc07__testmultiplegenomes.RAST.CDS.4414

5. choline dehydrogenase, EC 1.1.1, 1.1.1.1
   Choline + NAD+ → betaine aldehyde + H+ + NADH  (cytosol)
   Genes: (Pseudomonas_E_sp._S8_bc07__testmultiplegenomes.RAST.CDS.5032 or Pseudomonas_E_sp._S8_bc07__testmultiplegenomes.RAST.CDS.5033) or (Pseudomonas_E_sp._S8_bc07__testmultiplegenomes.RAST.CDS.2981 or Pseudomonas_E_sp._S8_bc07__testmultiplegenomes.RAST.CDS.651 or Pseudomonas_E_sp._S8_bc07__testmultiplegenomes.RAST.CDS.1736 or Pseudomonas_E_sp._S8_bc07__testmultiplegenomes.RAST.CDS.1735 or Pseudomonas_E_sp._S8_bc07__testmultiplegenomes.RAST.CDS.6509 or Pseudomonas_E_sp._S8_bc07__testmultiplegenomes.RAST.CDS.5187 or Pseudomonas_E_sp._S8_bc07__testmultiplegenomes.RAST.CDS.1578 or Pseudomonas_E_sp._S8_bc07__testmultiplegenomes.RAST.CDS.652)

6. betaine-aldehyde dehydrogenase, EC 1.2.1.8
   betaine aldehyde + H2O + NAD+ → glycine betaine + 2 H+ + NADH  (cytosol)
   Genes: Pseudomonas_E_sp._S8_bc07__testmultiplegenomes.RAST.CDS.5035 or Pseudomonas_E_sp._S8_bc07__testmultiplegenomes.RAST.CDS.5034

7. betaine-aldehyde dehydrogenase, EC 1.2.1.8
   betaine aldehyde + H2O + NADP+ → glycine betaine + 2 H+ + NADPH  (cytosol)
   Genes: Pseudomonas_E_sp._S8_bc07__testmultiplegenomes.RAST.CDS.5034 or Pseudomonas_E_sp._S8_bc07__testmultiplegenomes.RAST.CDS.5035

8. glycerate dehydrogenase
   H+ + 3-hydroxypyruvate + NADH ⇌ D-glycerate + NAD+  (cytosol)
   Genes: Pseudomonas_E_sp._S8_bc07__testmultiplegenomes.RAST.CDS.3409 or Pseudomonas_E_sp._S8_bc07__testmultiplegenomes.RAST.CDS.5661

9. Glycerate dehydrogenase (NADP)
   H+ + 3-hydroxypyruvate + NADPH ⇌ D-glycerate + NADP+  (cytosol)
   Genes: Pseudomonas_E_sp._S8_bc07__testmultiplegenomes.RAST.CDS.3409

10. homoserine dehydrogenase (NADH)
   L-homoserine + NAD+ ⇌ L-Aspartate 4-semialdehyde + H+ + NADH  (cytosol)
   Genes: Pseudomonas_E_sp._S8_bc07__testmultiplegenomes.RAST.CDS.3299

11. homoserine dehydrogenase (NADPH), EC 1.1.1.3
   L-homoserine + NADP+ ⇌ L-Aspartate 4-semialdehyde + H+ + NADPH  (cytosol)
   Genes: Pseudomonas_E_sp._S8_bc07__testmultiplegenomes.RAST.CDS.3299

12. homoserine kinase, EC 2.7.1.39
   ATP + L-homoserine → ADP + H+ + O-phosphonato-L-homoserine(2-)  (cytosol)
   Genes: Pseudomonas_E_sp._S8_bc07__testmultiplegenomes.RAST.CDS.2430 or Pseudomonas_E_sp._S8_bc07__testmultiplegenomes.RAST.CDS.4380

13. Threonine Synthase, EC 4.2.3.1
   H2O + O-phosphonato-L-homoserine(2-) → phosphate + L-threonine  (cytosol)
   Genes: Pseudomonas_E_sp._S8_bc07__testmultiplegenomes.RAST.CDS.3298

14. Threonine Aldolase
   L-threonine ⇌ Acetaldehyde + Glycine  (cytosol)
   Genes: Pseudomonas_E_sp._S8_bc07__testmultiplegenomes.RAST.CDS.5072 or Pseudomonas_E_sp._S8_bc07__testmultiplegenomes.RAST.CDS.6213

15. glycine-cleavage complex, EC 1.4.4.2
   Glycine + H+ + Lipoylprotein → S-Aminomethyldihydrolipoylprotein + CO2  (cytosol)
   Genes: Pseudomonas_E_sp._S8_bc07__testmultiplegenomes.RAST.CDS.4845 or Pseudomonas_E_sp._S8_bc07__testmultiplegenomes.RAST.CDS.6070

16. glycine cleavage complex, EC 2.1.2.10
   S-Aminomethyldihydrolipoylprotein + 5,6,7,8-Tetrahydrofolate → Dihydrolipolprotein + 5,10-Methylenetetrahydrofolate + Ammonium  (cytosol)
   Genes: (Pseudomonas_E_sp._S8_bc07__testmultiplegenomes.RAST.CDS.4844 or Pseudomonas_E_sp._S8_bc07__testmultiplegenomes.RAST.CDS.6071) and (Pseudomonas_E_sp._S8_bc07__testmultiplegenomes.RAST.CDS.4843 or Pseudomonas_E_sp._S8_bc07__testmultiplegenomes.RAST.CDS.6068)

17. glycine-cleavage complex, EC 1.8.1.4
   Dihydrolipolprotein + NAD+ → H+ + Lipoylprotein + NADH  (cytosol)
   Genes: Pseudomonas_E_sp._S8_bc07__testmultiplegenomes.RAST.CDS.4570

18. Glycine Hydroxymethyltransferase, Reversible, EC 2.1.2.1
   L-serine + 5,6,7,8-Tetrahydrofolate ⇌ Glycine + H2O + 5,10-Methylenetetrahydrofolate  (cytosol)
   Genes: Pseudomonas_E_sp._S8_bc07__testmultiplegenomes.RAST.CDS.5471 or Pseudomonas_E_sp._S8_bc07__testmultiplegenomes.RAST.CDS.5074

19. L-Threonine Deaminase, EC 4.3.1.19
   L-threonine → 2-Oxobutanoate + Ammonium  (cytosol)
   Genes: Pseudomonas_E_sp._S8_bc07__testmultiplegenomes.RAST.CDS.4899 or Pseudomonas_E_sp._S8_bc07__testmultiplegenomes.RAST.CDS.876

20. 3-Phospho-D-glycerateNAD+ 2-oxidoreductase
   3-Phospho-D-glycerate + NAD+ ⇌ 3-phosphonatooxypyruvate(3-) + H+ + NADH  (cytosol)
   Genes: Pseudomonas_E_sp._S8_bc07__testmultiplegenomes.RAST.CDS.1356 or Pseudomonas_E_sp._S8_bc07__testmultiplegenomes.RAST.CDS.2894 or Pseudomonas_E_sp._S8_bc07__testmultiplegenomes.RAST.CDS.1847 or Pseudomonas_E_sp._S8_bc07__testmultiplegenomes.RAST.CDS.1357 or Pseudomonas_E_sp._S8_bc07__testmultiplegenomes.RAST.CDS.4892 or Pseudomonas_E_sp._S8_bc07__testmultiplegenomes.RAST.CDS.2566

21. Phosphoserine Transaminase, EC 2.6.1.52
   3-phosphonatooxypyruvate(3-) + L-glutamate → 2-Oxoglutarate + O-Phospho-L-serine  (cytosol)
   Genes: Pseudomonas_E_sp._S8_bc07__testmultiplegenomes.RAST.CDS.6574

22. Phosphoserine Phosphatase (L-Serine), EC 3.1.3.3
   H2O + O-Phospho-L-serine → phosphate + L-serine  (cytosol)
   Genes: Pseudomonas_E_sp._S8_bc07__testmultiplegenomes.RAST.CDS.677 or (Pseudomonas_E_sp._S8_bc07__testmultiplegenomes.RAST.CDS.2520 or Pseudomonas_E_sp._S8_bc07__testmultiplegenomes.RAST.CDS.4921 or Pseudomonas_E_sp._S8_bc07__testmultiplegenomes.RAST.CDS.4901 or Pseudomonas_E_sp._S8_bc07__testmultiplegenomes.RAST.CDS.3886 or Pseudomonas_E_sp._S8_bc07__testmultiplegenomes.RAST.CDS.2430)

23. phosphoserine phosphatase (d_Serine), EC 3.1.3.3
   H2O + D-O-Phosphoserine → phosphate + D-serine  (cytosol)
   Genes: Pseudomonas_E_sp._S8_bc07__testmultiplegenomes.RAST.CDS.677

24. d_Serine deaminase, EC 4.3.1.18
   D-serine → Ammonium + Pyruvate  (cytosol)
   Genes: Pseudomonas_E_sp._S8_bc07__testmultiplegenomes.RAST.CDS.1311 or Pseudomonas_E_sp._S8_bc07__testmultiplegenomes.RAST.CDS.1310 or Pseudomonas_E_sp._S8_bc07__testmultiplegenomes.RAST.CDS.1309

25. sarcosine oxidase, EC 1.5.3.1
   H2O + O2 + Sarcosine → formaldehyde + Glycine + Hydrogen peroxide  (cytosol)
   Genes: Pseudomonas_E_sp._S8_bc07__testmultiplegenomes.RAST.CDS.5076 or (Pseudomonas_E_sp._S8_bc07__testmultiplegenomes.RAST.CDS.5075 and Pseudomonas_E_sp._S8_bc07__testmultiplegenomes.RAST.CDS.5077) or Pseudomonas_E_sp._S8_bc07__testmultiplegenomes.RAST.CDS.5078

26. L-allo-Threonine Aldolase
   L-Allo-threonine → Acetaldehyde + Glycine  (cytosol)
   Genes: Pseudomonas_E_sp._S8_bc07__testmultiplegenomes.RAST.CDS.6213 or Pseudomonas_E_sp._S8_bc07__testmultiplegenomes.RAST.CDS.5072

Genes: Pseudomonas_E_sp._S8_bc07__testmultiplegenomes.RAST.CDS.4983, Pseudomonas_E_sp._S8_bc07__testmultiplegenomes.RAST.CDS.4984, Pseudomonas_E_sp._S8_bc07__testmultiplegenomes.RAST.CDS.5631, Pseudomonas_E_sp._S8_bc07__testmultiplegenomes.RAST.CDS.3043, Pseudomonas_E_sp._S8_bc07__testmultiplegenomes.RAST.CDS.2249, Pseudomonas_E_sp._S8_bc07__testmultiplegenomes.RAST.CDS.6215, Pseudomonas_E_sp._S8_bc07__testmultiplegenomes.RAST.CDS.5035, Pseudomonas_E_sp._S8_bc07__testmultiplegenomes.RAST.CDS.5034, Pseudomonas_E_sp._S8_bc07__testmultiplegenomes.RAST.CDS.5032, Pseudomonas_E_sp._S8_bc07__testmultiplegenomes.RAST.CDS.5033, Pseudomonas_E_sp._S8_bc07__testmultiplegenomes.RAST.CDS.2981, Pseudomonas_E_sp._S8_bc07__testmultiplegenomes.RAST.CDS.651, Pseudomonas_E_sp._S8_bc07__testmultiplegenomes.RAST.CDS.1736, Pseudomonas_E_sp._S8_bc07__testmultiplegenomes.RAST.CDS.1735, Pseudomonas_E_sp._S8_bc07__testmultiplegenomes.RAST.CDS.6509, Pseudomonas_E_sp._S8_bc07__testmultiplegenomes.RAST.CDS.5187, Pseudomonas_E_sp._S8_bc07__testmultiplegenomes.RAST.CDS.1578, Pseudomonas_E_sp._S8_bc07__testmultiplegenomes.RAST.CDS.652, Pseudomonas_E_sp._S8_bc07__testmultiplegenomes.RAST.CDS.4414, Pseudomonas_E_sp._S8_bc07__testmultiplegenomes.RAST.CDS.4845, Pseudomonas_E_sp._S8_bc07__testmultiplegenomes.RAST.CDS.6070, Pseudomonas_E_sp._S8_bc07__testmultiplegenomes.RAST.CDS.4844, Pseudomonas_E_sp._S8_bc07__testmultiplegenomes.RAST.CDS.6071, Pseudomonas_E_sp._S8_bc07__testmultiplegenomes.RAST.CDS.4843, Pseudomonas_E_sp._S8_bc07__testmultiplegenomes.RAST.CDS.6068, Pseudomonas_E_sp._S8_bc07__testmultiplegenomes.RAST.CDS.4570, Pseudomonas_E_sp._S8_bc07__testmultiplegenomes.RAST.CDS.5471, Pseudomonas_E_sp._S8_bc07__testmultiplegenomes.RAST.CDS.5074, Pseudomonas_E_sp._S8_bc07__testmultiplegenomes.RAST.CDS.3409, Pseudomonas_E_sp._S8_bc07__testmultiplegenomes.RAST.CDS.5661, Pseudomonas_E_sp._S8_bc07__testmultiplegenomes.RAST.CDS.3299, Pseudomonas_E_sp._S8_bc07__testmultiplegenomes.RAST.CDS.2430, Pseudomonas_E_sp._S8_bc07__testmultiplegenomes.RAST.CDS.4380, Pseudomonas_E_sp._S8_bc07__testmultiplegenomes.RAST.CDS.1356, Pseudomonas_E_sp._S8_bc07__testmultiplegenomes.RAST.CDS.2894, Pseudomonas_E_sp._S8_bc07__testmultiplegenomes.RAST.CDS.1847, Pseudomonas_E_sp._S8_bc07__testmultiplegenomes.RAST.CDS.1357, Pseudomonas_E_sp._S8_bc07__testmultiplegenomes.RAST.CDS.4892, Pseudomonas_E_sp._S8_bc07__testmultiplegenomes.RAST.CDS.2566, Pseudomonas_E_sp._S8_bc07__testmultiplegenomes.RAST.CDS.6574, Pseudomonas_E_sp._S8_bc07__testmultiplegenomes.RAST.CDS.677, Pseudomonas_E_sp._S8_bc07__testmultiplegenomes.RAST.CDS.2520, Pseudomonas_E_sp._S8_bc07__testmultiplegenomes.RAST.CDS.4921, Pseudomonas_E_sp._S8_bc07__testmultiplegenomes.RAST.CDS.4901, Pseudomonas_E_sp._S8_bc07__testmultiplegenomes.RAST.CDS.3886, Pseudomonas_E_sp._S8_bc07__testmultiplegenomes.RAST.CDS.5076, Pseudomonas_E_sp._S8_bc07__testmultiplegenomes.RAST.CDS.5075, Pseudomonas_E_sp._S8_bc07__testmultiplegenomes.RAST.CDS.5077, Pseudomonas_E_sp._S8_bc07__testmultiplegenomes.RAST.CDS.5078, Pseudomonas_E_sp._S8_bc07__testmultiplegenomes.RAST.CDS.1311, Pseudomonas_E_sp._S8_bc07__testmultiplegenomes.RAST.CDS.1310, Pseudomonas_E_sp._S8_bc07__testmultiplegenomes.RAST.CDS.1309, Pseudomonas_E_sp._S8_bc07__testmultiplegenomes.RAST.CDS.6213, Pseudomonas_E_sp._S8_bc07__testmultiplegenomes.RAST.CDS.5072, Pseudomonas_E_sp._S8_bc07__testmultiplegenomes.RAST.CDS.4899, Pseudomonas_E_sp._S8_bc07__testmultiplegenomes.RAST.CDS.876, Pseudomonas_E_sp._S8_bc07__testmultiplegenomes.RAST.CDS.3298

Subsystem: Glycine, serine, alanine, and threonine metabolism